Generated by homology with MetaCyc database (JunGeng/Microbiota-D3): pyruvate fermentation to isobutanol (engineered)
Organism: Bifidobacterium longum NCC2705
3 reactions and 5 genes.

1. pyruvate:pyruvate acetaldehydetransferase (decarboxylating);alpha-acetolactate synthase;(S)-2-acetolactate synthase, EC 2.2.1.6
   H+ + 2 pyruvate => (S)-2-acetolactate + CO2  (system)
   Genes: NP_695500.1 or NP_695501.1

2. (R)-2,3-dihydroxy-3-methylbutanoate isomeroreductase;(2R)-2,3-dihydroxy-3-methylbutanoate:NADP+ oxidoreductase (isomerizing), EC 1.1.1.86
   (S)-2-acetolactate + NADPH + H+ => (2R)-2,3-dihydroxy-3-methylbutanoate + NADP+  (system)
   Genes: NP_695721.1 or NP_695722.1

3. 2,3-dihydroxy-isovalerate dehydratase;(R)-2,3-dihydroxy-3-methylbutanoate dehydratase, EC 4.2.1.9
   (2R)-2,3-dihydroxy-3-methylbutanoate => 3-methyl-2-oxobutanoate + H2O  (system)
   Genes: NP_696935.1

Genes: NP_696935.1, NP_695500.1, NP_695501.1, NP_695721.1, NP_695722.1